Path2Models BMID000000141415: Reactions with no subsystem (part 6 of 6)
Organism: Vibrio harveyi (strain ATCC BAA-1116 / BB120)
839 reactions and 716 genes.

710. MNXR37479_i
   intracellular S0 + holo-[acyl-carrier protein] ⇌ a perthiol + intracellular S0  (intracellular)

711. MNXR37480_i
   a DsrEFH complex + a perthiol ⇌ [DsrEFH complex] persulfide + holo-[acyl-carrier protein]  (intracellular)

712. MNXR21810_i
   a DsrEFH complex + [DsrC] persulfide ⇌ [DsrEFH complex] persulfide + a DsrC sulfur carrier protein  (intracellular)

713. MNXR21792_i
   a DsrC protein with an intramolecular disulfide bond ⇌ a DsrC sulfur carrier protein  (intracellular)

714. MNXR21790_i, EC 1.8.99.1
   3 H2O + [DsrC] persulfide ⇌ HSO(3)(-) + a DsrC sulfur carrier protein  (intracellular)
   Genes: MetaCyc_GJCH_3_MONOMER or MetaCyc_GJCH_4_MONOMER

715. MNXR23192_i
   H(+) + HSO(3)(-) ⇌ HSO(3)(-)  (intracellular)

716. MNXR21811_i, EC 1.8.99.1
   3 H2O + [DsrC] persulfide ⇌ HSO(3)(-) + a DsrC protein with an intramolecular disulfide bond  (intracellular)
   Genes: MetaCyc_GJCH_3_MONOMER or MetaCyc_GJCH_4_MONOMER

717. MNXR37478_i
   a DsrC protein with an intramolecular disulfide bond + hydrogen sulfide ⇌ [DsrC] persulfide  (intracellular)

718. MNXR38007_i, EC 2.3.1.51
   1-palmitoyl-sn-glycerol 3-phosphate + a palmitoyl-[acp] ⇌ dipalmitoyl phosphatidate + holo-[acyl-carrier protein]  (intracellular)

719. MNXR21031_i
   (5-hydroxyindol-3-yl)acetaldehyde + L-cysteine zwitterion ⇌ 5-hydroxyindole thiazolidine carboxylate + H2O  (intracellular)

720. MNXR20243_i, EC 2.5.1.-
   O-phosphonato-L-homoserine(2-) + L-cysteine zwitterion ⇌ L-cystathionine dizwitterion + phosphate  (intracellular)
   Genes: MetaCyc_GJCH_48_MONOMER

721. RXN-13908
   10-formyltetrahydrofolate-4a-carbinolamine: C20H21N7O8 ⇌ q-10-formyldihydrofolate: C20H19N7O7 + H2O  (intracellular)
   Genes: MetaCyc_GJCH_4408_MONOMER or MetaCyc_GJCH_2943_MONOMER

722. MNXR62024_i, EC 1.3.8.-
   H(+) + isobutyryl-CoA + FAD ⇌ H(+) + FADH2 + methylacrylyl-CoA  (intracellular)
   Genes: MetaCyc_GJCH_4470_MONOMER

723. MNXR62029_i, EC 4.2.1.17
   H2O + methylacrylyl-CoA ⇌ 3-hydroxy-2-methylpropanoyl-CoA(4-)  (intracellular)
   Genes: MetaCyc_GJCH_4464_MONOMER or MetaCyc_GJCH_4471_MONOMER or MetaCyc_GJCH_4472_MONOMER or MetaCyc_GJCH_5592_MONOMER

724. 3-Hydroxy-2-methylpropanoyl-CoA hydrolase (MNXR5724_i), EC 3.1.2.4
   H(+) + CoA + 3-hydroxy-2-isobutyrate ⇌ 3-hydroxy-2-methylpropanoyl-CoA(4-) + H2O  (intracellular)
   Genes: MetaCyc_GJCH_4472_MONOMER

725. citrate hydroxymutase (MNXR30608_i), EC 4.2.1.3
   isocitrate(3-) ⇌ citrate  (intracellular)
   Genes: VIBHAR_02395 or VIBHAR_03440

726. 3-isopropylmalate dehydratase (MNXR6217_i), EC 4.2.1.33
   (2S)-2-isopropylmalate(2-) ⇌ (2R,3S)-3-isopropylmalate(2-)  (intracellular)
   Genes: VIBHAR_00815 or VIBHAR_00814 or MetaCyc_GJCH_806_MONOMER or MetaCyc_GJCH_807_MONOMER

727. MNXR20028_i, EC 4.2.99.18
   a 3'-terminal unsaturated sugar + a 5'-phosphopolynucleotide ⇌ a DNA containing abasic site  (intracellular)
   Genes: MetaCyc_GJCH_2960_MONOMER

728. ATP:protein phosphotransferase (MNXR59119_i), EC 2.7.1.13, 2.7.11.1, 2.7.11.10, 2.7.11.11, 2.7.11.12, 2.7.11.13, 2.7.11.17, 2.7.11.21, 2.7.11.22, 2.7.11.24, 2.7.11.25, 2.7.11.30, 2.7.11.8, 2.7.11.9, 2.7.12.1, 2.7.12.2
   ATP + protein polypeptide chain ⇌ a phosphoprotein + ADP  (intracellular)
   Genes: MetaCyc_GJCH_4850_MONOMER or MetaCyc_GJCH_396_MONOMER or MetaCyc_GJCH_497_MONOMER

729. MNXR11325_i, EC 2.7.8.26
   H(+) + GMP(3-) + adenosylcobalamin 5'-phosphate ⇌ adenosylcobinamide-GDP + alpha-ribazole 5'-phosphate(2-)  (intracellular)
   Genes: MetaCyc_GJCH_2117_MONOMER

730. MNXR24217_i, EC 3.2.1.-
   a peptidoglycan polymer ⇌ a peptidoglycan polymer with GlcNAc end + a peptidoglycan polymer with 1,6-anhydromuropeptide end  (intracellular)
   Genes: MetaCyc_GJCH_3891_MONOMER or MetaCyc_GJCH_990_MONOMER or MetaCyc_GJCH_1378_MONOMER or MetaCyc_GJCH_3205_MONOMER or MetaCyc_GJCH_3283_MONOMER or MetaCyc_GJCH_3306_MONOMER or MetaCyc_GJCH_3352_MONOMER or MetaCyc_GJCH_3583_MONOMER

731. MNXR9339_i, EC 3.1.3.73
   H2O + adenosylcobalamin 5'-phosphate ⇌ adenosylcobalamin + phosphate  (intracellular)

732. MNXR62102_i, EC 2.5.1.17
   ATP + cob(I)yrinate a,c-diamide ⇌ adenosylcob(III)yrinate a,c-diamide + triphosphate(4-)  (intracellular)
   Genes: MetaCyc_GJCH_4298_MONOMER or MetaCyc_GJCH_2912_MONOMER

733. MNXR20037_i, EC 5.3.3.14
   a cis-Δ3-decenoyl-[acp] ⇌ a trans-Δ2-decenoyl-[acp]  (intracellular)

734. D-ribose pyranase (MNXR17944_i), EC 5.-.-.-, 5.4.99.-, 5.5.1.n1
   beta-D-ribopyranose ⇌ beta-D-ribose  (intracellular)
   Genes: MetaCyc_GJCH_5131_MONOMER

735. MNXR26670_i
   L-alanyl-D-glutamate + meso-2,6-diaminopimelic acid dizwitterion ⇌ L-alanyl-gamma-D-glutamyl-meso-diaminopimelate + H2O  (intracellular)
   Genes: MetaCyc_GJCH_6043_MONOMER

736. MNXR26737_i, EC 3.4.17.13
   H2O + L-alanyl-gamma-D-glutamyl-meso-diaminopimelate-D-alanine ⇌ L-alanyl-gamma-D-glutamyl-meso-diaminopimelate + D-alanine zwitterion  (intracellular)
   Genes: MetaCyc_GJCH_4396_MONOMER

737. MNXR19855_i, EC 3.4.17.13
   D-alanine zwitterion + N-Acetyl-D-glucosaminyl-N-acetylmuramoyl-L-Ala-D-glutamyl-6-carboxy-L-lysine ⇌ N-Acetyl-D-glucosaminyl-N-acetylmuramoyl-L-Ala-D-glutamyl-6-carboxy-L-lysyl-D-alanine + H2O  (intracellular)
   Genes: MetaCyc_GJCH_4396_MONOMER

738. MNXR21182_i
   4 H2O + 2 a peptidoglycan dimer (mycobacteria) ⇌ H(+) + a peptidoglycan with D,D cross-links (mycobacteria) + 4 D-alanine zwitterion + ω, mono-trans,octa-cis-decaprenyl diphosphate  (intracellular)

739. MNXR21372_i, EC 2.4.1.-
   H(+) + ω, mono-trans,octa-cis-decaprenyl diphosphate + a peptidoglycan dimer (mycobacteria) ⇌ 2 N-acetylglucosamine--N-acetylmuramyl-(pentapeptide) pyrophosphoryl-decaprenol  (intracellular)

740. MNXR21181_i
   4 H2O + 2 a peptidoglycan dimer (mycobacteria) ⇌ H(+) + a peptidoglycan with L,D cross-links (mycobacteria) + 4 D-alanine zwitterion + ω, mono-trans,octa-cis-decaprenyl diphosphate  (intracellular)

741. UDP-N-acetylmuramoyl-L-alanyl-D-glutamyl-6-carboxy-L-lysyl-D-alanyl-D-alanine carboxypeptidase (MNXR60968_i), EC 3.4.17.8
   D-alanine zwitterion + UDP-N-acetylmuramoyl-L-alanyl-D-glutamyl-meso-2,6-diaminoheptanedioate-D-alanine(4-) ⇌ UDP-N-acetylmuramoyl-L-alanyl-D-glutamyl-6-carboxy-L-lysyl-D-alanyl-D-alanine + H2O  (intracellular)
   Genes: MetaCyc_GJCH_5411_MONOMER or MetaCyc_GJCH_5638_MONOMER or MetaCyc_GJCH_1205_MONOMER or MetaCyc_GJCH_3400_MONOMER

742. MNXR62348_i, EC 3.4.16.4
   a peptidoglycan dimer (meso-diaminopimelate containing) + 2 H2O ⇌ a peptidoglycan with D,D cross-links (meso-diaminopimelate containing) + 2 D-alanine zwitterion + Undecaprenyl diphosphate  (intracellular)
   Genes: MetaCyc_GJCH_5411_MONOMER or MetaCyc_GJCH_5638_MONOMER or MetaCyc_GJCH_1205_MONOMER or MetaCyc_GJCH_3400_MONOMER

743. MNXR62358_i, EC 3.4.16.4
   H(+) + a peptidoglycan with D,D cross-link (E. faecium) + 4 D-alanine zwitterion + Undecaprenyl diphosphate ⇌ 2 a peptidoglycan dimer (E. faeciums) + 3 H2O  (intracellular)
   Genes: MetaCyc_GJCH_5411_MONOMER or MetaCyc_GJCH_5638_MONOMER or MetaCyc_GJCH_1205_MONOMER or MetaCyc_GJCH_3400_MONOMER

744. MNXR62278_i, EC 3.4.16.4
   H(+) + a peptidoglycan with D,D cross-link (S. aureus) + 4 D-alanine zwitterion + Undecaprenyl diphosphate ⇌ 2 a peptidoglycan dimer (S. aureus) + 3 H2O  (intracellular)
   Genes: MetaCyc_GJCH_5411_MONOMER or MetaCyc_GJCH_5638_MONOMER or MetaCyc_GJCH_1205_MONOMER or MetaCyc_GJCH_3400_MONOMER

745. MNXR35070_i, EC 3.4.17.14
   D-alanine zwitterion + UDP-N-acetylmuramoyl-L-alanyl-γ-D-glutamyl-L-lysyl-D-alanine ⇌ UDP-N-acetylmuramoyl-L-alanyl-gamma-D-glutamyl-L-lysyl-D-alanyl-D-alanine(3-) + H2O  (intracellular)
   Genes: MetaCyc_GJCH_5411_MONOMER or MetaCyc_GJCH_5638_MONOMER or MetaCyc_GJCH_1205_MONOMER or MetaCyc_GJCH_3400_MONOMER

746. MNXR26369_i, EC 6.3.2.10
   H(+) + UDP-N-acetylmuramoyl-L-alanyl-gamma-D-glutamyl-L-lysyl-D-alanyl-D-alanine(3-) + ADP + phosphate ⇌ ATP + D-alanyl-D-alanine + UDP-N-acetylmuramoyl-L-alanyl-D-gamma-glutamyl-L-lysine(3-)  (intracellular)
   Genes: MetaCyc_GJCH_890_MONOMER

747. MNXR19851_i, EC 3.4.16.4
   D-alanine zwitterion + a N-acetylglucosamine--N-acetylmuramyl-(tetrapeptide) pyrophosphoryl-undecaprenol ⇌ a lipid II + H2O  (intracellular)
   Genes: MetaCyc_GJCH_5411_MONOMER or MetaCyc_GJCH_5638_MONOMER or MetaCyc_GJCH_1205_MONOMER or MetaCyc_GJCH_3400_MONOMER

748. MNXR63920_i, EC 2.4.1.129
   H(+) + a peptidoglycan dimer (meso-diaminopimelate containing) + Undecaprenyl diphosphate ⇌ 2 N-acetylmuramoyl-L-alanyl-D-glutamyl-meso-2,6-diaminopimelyl-D-alanyl-D-alanine-diphosphoundecaprenyl-N-acetylglucosamine  (intracellular)
   Genes: MetaCyc_GJCH_3838_MONOMER

749. MNXR61525_i, EC 2.4.1.129
   undecaprenyldiphosphonato-N-acetyl-(N-acetylglucosaminyl)muramoyl-L-alanyl-gamma-D-glutamyl-L-lysyl-D-alanyl-D-alanine + peptidoglycan ⇌ peptidoglycan + Undecaprenyl diphosphate  (intracellular)

750. MNXR24096_i, EC 1.14.13.105
   H(+) + 3-isopropenyl-6-oxoheptanoate ⇌ 7-hydroxy-4-isopropenyl-7-methyloxepan-2-one  (intracellular)

751. MNXR21353_i
   H2O + benzyl benzoate ⇌ H(+) + benzoate + benzyl alcohol  (intracellular)

752. MNXR9766_i, EC 3.1.2.23
   H2O + benzoyl-CoA ⇌ H(+) + CoA + benzoate  (intracellular)

753. benzoyl-CoA:benzyl alcohol O-benzoyltransferase (MNXR9281_i), EC 2.3.1.196
   CoA + benzyl benzoate ⇌ benzoyl-CoA + benzyl alcohol  (intracellular)

754. MNXR63184_i
   2-acylglycerol ⇌ a monoacylglycerol  (intracellular)

755. MNXR62091_i
   2 H(+) + (E)-cinnamoyl-CoA(4-) ⇌ 3-phenylpropionyl-CoA  (intracellular)

756. MNXR63859_i, EC 3.1.11.5
   double-stranded DNA ⇌ a 5'-phosphooligonucleotide  (intracellular)
   Genes: MetaCyc_GJCH_3292_MONOMER

757. MNXR62606_i, EC 3.1.1.29
   H2O + Asn-tRNA(Asn) ⇌ 2 H(+) + L-asparagine zwitterion + tRNA(Asn)  (intracellular)
   Genes: MetaCyc_GJCH_1235_MONOMER

758. MNXR63002_i
   2-Hydroxy-2,4-pentadienoate ⇌ (3Z)-2-oxopent-3-enoate  (intracellular)

759. MNXR61873_i, EC 3.1.1.29
   H2O + N-substituted aminoacyl-tRNA ⇌ an N-substituted amino acid + polynucleotide  (intracellular)
   Genes: MetaCyc_GJCH_1235_MONOMER

760. L-Leucyl-tRNA:protein leucyltransferase (MNXR59540_i), EC 2.3.2.6
   Leu-tRNA(Leu) + protein polypeptide chain ⇌ L-leucyl-protein + polynucleotide  (intracellular)
   Genes: MetaCyc_GJCH_1560_MONOMER

761. MNXR63853_i
   polynucleotide ⇌ tRNA containing 5,6-dihydrouridine  (intracellular)
   Genes: MetaCyc_GJCH_8_MONOMER or MetaCyc_GJCH_173_MONOMER

762. MNXR62032_i, EC 5.1.99.1
   (S)-methylmalonyl-CoA ⇌ (R)-methylmalonyl-CoA  (intracellular)
   Genes: MetaCyc_GJCH_5878_MONOMER

763. MNXR20567_i, EC 2.7.1.59
   H(+) + N-acetyl-D-glucosamine 6-phosphate + ADP ⇌ N-acetyl-beta-D-glucosamine + ATP  (intracellular)
   Genes: MetaCyc_GJCH_2247_MONOMER

764. MNXR63890_i, EC 3.2.1.52
   N-acetyl-beta-D-glucosamine + 1,6-anhydro-N-acetyl-beta-muramate ⇌ N-acetyl-β-D-glucosamine(anhydrous)-N-acetylmuramate + H2O  (intracellular)
   Genes: MetaCyc_GJCH_5330_MONOMER or MetaCyc_GJCH_983_MONOMER

765. MNXR24228_i, EC 3.5.1.28
   GlcNAc-1,6-anhMurNAc-L-Ala-γ-D-Glu-DAP-D-Ala + H2O ⇌ N-acetyl-β-D-glucosamine(anhydrous)-N-acetylmuramate + L-alanyl-gamma-D-glutamyl-meso-diaminopimelate-D-alanine  (intracellular)
   Genes: MetaCyc_GJCH_96_MONOMER or MetaCyc_GJCH_3457_MONOMER

766. MNXR58824_i, EC 2.7.1.167
   H(+) + D-glycero-beta-D-manno-heptose 1,7-bisphosphate + ADP ⇌ D-glycero-D-manno-heptose 7-phosphate + ATP  (intracellular)
   Genes: MetaCyc_GJCH_860_MONOMER

767. D-glycero-beta-D-manno-heptose-7-phosphate aldose-ketose-isomerase (MNXR19002_i), EC 5.3.1.28
   sedoheptulose 7-phosphate(2-) ⇌ D-glycero-D-manno-heptose 7-phosphate  (intracellular)
   Genes: MetaCyc_GJCH_3193_MONOMER

768. MNXR63919_i
   3-trans,5-cis-tetradecadienoyl-CoA ⇌ 2-trans,5-cis-tetradecadienoyl-CoA  (intracellular)

769. MNXR24269_i
   H2O + 2-trans,5-cis-tetradecadienoyl-CoA ⇌ 3-hydroxy-5-cis-tetradecenoyl-CoA  (intracellular)
   Genes: MetaCyc_GJCH_4464_MONOMER or MetaCyc_GJCH_4471_MONOMER or MetaCyc_GJCH_4472_MONOMER or MetaCyc_GJCH_5592_MONOMER

770. MNXR63871_i
   ADP + single-stranded DNA + phosphate ⇌ a supercoiled duplex DNA + ATP  (intracellular)
   Genes: MetaCyc_GJCH_17_MONOMER or MetaCyc_GJCH_337_MONOMER or MetaCyc_GJCH_474_MONOMER or MetaCyc_GJCH_616_MONOMER or MetaCyc_GJCH_1547_MONOMER or MetaCyc_GJCH_3252_MONOMER

771. MNXR61689_i, EC 3.2.1.14
   H2O + chitin ⇌ chitodextrin  (intracellular)
   Genes: MetaCyc_GJCH_4642_MONOMER or MetaCyc_GJCH_4884_MONOMER or MetaCyc_GJCH_4930_MONOMER or MetaCyc_GJCH_5239_MONOMER or MetaCyc_GJCH_5942_MONOMER or MetaCyc_GJCH_539_MONOMER or MetaCyc_GJCH_2185_MONOMER or MetaCyc_GJCH_3248_MONOMER

772. MNXR62644_i, EC 3.2.1.14
   H2O + chitodextrin ⇌ beta-D-GlcpNAc-(1->4)-beta-D-GlcpNAc-(1->4)-beta-D-GlcpNAc  (intracellular)
   Genes: MetaCyc_GJCH_4642_MONOMER or MetaCyc_GJCH_4884_MONOMER or MetaCyc_GJCH_4930_MONOMER or MetaCyc_GJCH_5239_MONOMER or MetaCyc_GJCH_5942_MONOMER or MetaCyc_GJCH_539_MONOMER or MetaCyc_GJCH_2185_MONOMER or MetaCyc_GJCH_3248_MONOMER

773. MNXR62645_i, EC 3.2.1.52
   H2O + beta-D-GlcpNAc-(1->4)-beta-D-GlcpNAc-(1->4)-beta-D-GlcpNAc ⇌ N-acetyl-D-glucosamine + N,N'-diacetylchitobiose  (intracellular)
   Genes: MetaCyc_GJCH_5330_MONOMER or MetaCyc_GJCH_983_MONOMER

774. MNXR37580_i, EC 3.2.1.-
   H2O + chitin ⇌ N,N'-diacetylchitobiose  (intracellular)
   Genes: MetaCyc_GJCH_4642_MONOMER or MetaCyc_GJCH_4884_MONOMER or MetaCyc_GJCH_4930_MONOMER or MetaCyc_GJCH_5239_MONOMER or MetaCyc_GJCH_5942_MONOMER or MetaCyc_GJCH_539_MONOMER or MetaCyc_GJCH_2185_MONOMER or MetaCyc_GJCH_3248_MONOMER

775. MNXR62643_i, EC 3.2.1.14
   H2O + chitodextrin ⇌ N,N'-diacetylchitobiose  (intracellular)
   Genes: MetaCyc_GJCH_4642_MONOMER or MetaCyc_GJCH_4884_MONOMER or MetaCyc_GJCH_4930_MONOMER or MetaCyc_GJCH_5239_MONOMER or MetaCyc_GJCH_5942_MONOMER or MetaCyc_GJCH_539_MONOMER or MetaCyc_GJCH_2185_MONOMER or MetaCyc_GJCH_3248_MONOMER

776. N,N'-diacetylchitobiose:phosphate N-acetyl-D-glucosaminyltransferase (MNXR19125_i), EC 2.4.1.280, 2.4.1.-
   N,N'-diacetylchitobiose + phosphate ⇌ N-acetyl-D-glucosamine + N-acetyl-alpha-D-glucosamine 1-phosphate(2-)  (intracellular)
   Genes: MetaCyc_GJCH_3422_MONOMER

777. MNXR9190_i, EC 5.4.99.25
   a tRNA pseudouridine55 ⇌ a tRNA uridine55  (intracellular)
   Genes: MetaCyc_GJCH_1248_MONOMER or MetaCyc_GJCH_3231_MONOMER

778. MNXR12826_i, EC 3.4.17.11
   H2O + folate ⇌ 4-\{[(2-amino-4-hydroxypteridin-6-yl)methyl]amino\}benzoate + glutamate(1-)  (intracellular)
   Genes: MetaCyc_GJCH_3851_MONOMER

779. MNXR9191_i, EC 5.4.99.26
   a tRNA pseudouridine65 ⇌ a tRNA uridine65  (intracellular)
   Genes: MetaCyc_GJCH_3231_MONOMER

780. MNXR9192_i, EC 5.4.99.27
   a tRNA pseudouridine13 ⇌ a tRNA uridine13  (intracellular)
   Genes: MetaCyc_GJCH_3231_MONOMER

781. MNXR9193_i, EC 5.4.99.28
   a tRNA pseudouridine32 ⇌ a tRNA uridine32  (intracellular)
   Genes: MetaCyc_GJCH_3231_MONOMER

782. MNXR21669_i, EC 4.2.1.-
   H2O + 5-chloro-4-hydroxy-2-oxopentanoate ⇌ 5-chloro-5-deoxy-D-ribonate  (intracellular)
   Genes: MetaCyc_GJCH_406_MONOMER

783. MNXR63873_i, EC 2.7.7.-
   single-stranded DNA ⇌ a short RNA Segment  (intracellular)
   Genes: MetaCyc_GJCH_841_MONOMER

784. MNXR62242_i, EC 3.1.3.62
   H2O + 1D-myo-inositol hexakisphosphate ⇌ phosphate + D-myo-inositol (1,2,3,4,5)-pentakisphosphate  (intracellular)
   Genes: MetaCyc_GJCH_4866_MONOMER

785. MNXR24194_i, EC 5.99.1.-
   a DNA segment ⇌ a DNA segment in reverse orientation  (intracellular)
   Genes: MetaCyc_GJCH_3503_MONOMER

786. MNXR62919_i, EC 3.1.3.27
   H2O + phosphatidylglycerophosphate (1-octadecenoyl(9Z), 2-palmitoyl) ⇌ phosphate + 1-18:1-2-16:0-phosphatidylglycerol  (intracellular)
   Genes: MetaCyc_GJCH_5831_MONOMER or MetaCyc_GJCH_256_MONOMER or MetaCyc_GJCH_1163_MONOMER

787. MNXR61929_i, EC 4.1.99.3
   cyclobutadipyrimidine ⇌ DNA-Adjacent-Pyrimidines  (intracellular)
   Genes: MetaCyc_GJCH_4108_MONOMER or MetaCyc_GJCH_5644_MONOMER or MetaCyc_GJCH_5678_MONOMER

788. MNXR61951_i, EC 2.4.1.-
   H(+) + dTDP + alpha-D-FucNAc4-(1->4)-beta-D-ManNAcA-(1->4)-D-GlcNAc-undecaprenyl diphosphate ⇌ beta-D-ManNAcA-(1->4)-alpha-D-GlcNAc-1-diphospho-ditrans,octacis-undecaprenol + dTDP-4-acetamido-4,6-dideoxy-D-galactose  (intracellular)

789. MNXR62124_i
   (S)-4,5-dihydroxypentane-2,3-dione ⇌ (2R,4S)-2-methyl-2,4-dihydroxydihydrofuran-3-one  (intracellular)

790. MNXR62125_i
   H2O + (2R,4S)-2-methyl-2,4-dihydroxydihydrofuran-3-one ⇌ (2R,4S)-2-methyltetrahydrofuran-2,3,3,4-tetrol  (intracellular)

791. MNXR20792_i
   (S)-4,5-dihydroxypentane-2,3-dione ⇌ (2S,4S)-2-methyl-2,4-dihydroxydihydrofuran-3-one  (intracellular)

792. MNXR20794_i
   H2O + (2S,4S)-2-methyl-2,4-dihydroxydihydrofuran-3-one ⇌ (2S,4S)-2-methyl-2,3,3,4-tetrahydroxytetrahydrofuran  (intracellular)

793. MNXR20795_i
   tetrahydroxoborate(1-) + (2S,4S)-2-methyl-2,3,3,4-tetrahydroxytetrahydrofuran ⇌ (2S,4S)-2-methyl-2,3,3,4-tetrahydroxytetrahydrofuran-borate + 2 H2O  (intracellular)

794. MNXR22478_i, EC 3.2.1.1
   starch + H2O ⇌ a large-branched glucan  (intracellular)
   Genes: MetaCyc_GJCH_3844_MONOMER or MetaCyc_GJCH_4239_MONOMER or MetaCyc_GJCH_4665_MONOMER

795. MNXR21330_i, EC 4.2.1.17
   H2O + 4-coumaroyl-CoA ⇌ 3-(4-hydroxyphenyl)-3-hydroxy-propionyl-CoA  (intracellular)
   Genes: MetaCyc_GJCH_4464_MONOMER or MetaCyc_GJCH_4471_MONOMER or MetaCyc_GJCH_4472_MONOMER or MetaCyc_GJCH_5592_MONOMER

796. MNXR56026_i, EC 6.3.2.-
   H(+) + UDP-N-acetylmuramoyl-L-alanyl-D-gamma-glutamyl-meso-2,6-diaminoheptanedioate(4-) + ADP + phosphate ⇌ ATP + UDP-N-acetyl-alpha-D-muramate + L-Ala-D-Glu-meso-A2pm  (intracellular)
   Genes: MetaCyc_GJCH_778_MONOMER

797. MNXR20621_i, EC 1.11.1.7
   2 H2O + 2 a phenoxyl radical of a phenolic donor ⇌ a phenolic donor + hydrogen peroxide  (intracellular)
   Genes: MetaCyc_GJCH_1763_MONOMER

798. MNXR61838_i, EC 5.99.1.3
   ATP + double-stranded DNA ⇌ a negatively supercoiled DNA + ADP + phosphate  (intracellular)
   Genes: MetaCyc_GJCH_438_MONOMER or MetaCyc_GJCH_2720_MONOMER

799. MNXR20040_i, EC 5.99.1.2
   a negatively supercoiled DNA ⇌ a relaxed DNA  (intracellular)
   Genes: MetaCyc_GJCH_6162_MONOMER or MetaCyc_GJCH_380_MONOMER or MetaCyc_GJCH_867_MONOMER or MetaCyc_GJCH_868_MONOMER or MetaCyc_GJCH_1564_MONOMER or MetaCyc_GJCH_3031_MONOMER

800. MNXR21219_i, EC 1.11.2.-
   H2O + phenoxy radical VI ⇌ phenoxy radical VIII + hydrogen peroxide  (intracellular)
   Genes: MetaCyc_GJCH_1763_MONOMER

801. MNXR20038_i, EC 5.3.4.1
   a protein with correct disulfide bonds ⇌ a protein with incorrect disulfide bonds  (intracellular)
   Genes: MetaCyc_GJCH_2711_MONOMER or MetaCyc_GJCH_2984_MONOMER or MetaCyc_GJCH_3119_MONOMER

802. MNXR21218_i, EC 1.11.2.-
   H2O + phenoxy radical VI ⇌ 2 H(+) + phenoxy radical VII + hydrogen peroxide  (intracellular)
   Genes: MetaCyc_GJCH_1763_MONOMER

803. MNXR62646_i, EC 3.2.1.-
   2-ammonio-2-deoxy-D-glucopyranose 6-phosphate(1-) + 2-ammonio-2-deoxy-D-glucopyranose ⇌ β-D-glucosaminyl-(1->4)-β-D-glucosamine-6-phosphate + H2O  (intracellular)

804. MNXR24195_i, EC 1.-.-.-
   2 H(+) + N-ethylmaleimide ⇌ N-ethylsuccinimide  (intracellular)
   Genes: MetaCyc_GJCH_4625_MONOMER

805. MNXR62778_i
   H(+) + H2O + N-methylmyosmine ⇌ H(+) + pseudooxynicotine  (intracellular)

806. MNXR49336_i, EC 5.2.1.8
   peptidylproline (ω = 180) ⇌ peptidylproline (ω = 0)  (intracellular)
   Genes: MetaCyc_GJCH_4237_MONOMER or MetaCyc_GJCH_4376_MONOMER or MetaCyc_GJCH_6009_MONOMER or MetaCyc_GJCH_61_MONOMER or MetaCyc_GJCH_65_MONOMER or MetaCyc_GJCH_209_MONOMER or MetaCyc_GJCH_749_MONOMER

807. RXN-14026
   CMP + H2O ⇌ cytidine + phosphate  (intracellular)
   Genes: MetaCyc_GJCH_4899_MONOMER or MetaCyc_GJCH_1246_MONOMER or MetaCyc_GJCH_2655_MONOMER

808. MNXR9565_i, EC 1.14.11.34
   H(+) + H2O + guanidine + (S)-1-pyrroline-5-carboxylate ⇌ H(+) + N(omega)-hydroxyarginine  (intracellular)

809. MNXR49556_i
   an epoxyqueuosine34 in tRNA ⇌ queuosine at position 34 of a tRNA  (intracellular)
   Genes: MetaCyc_GJCH_98_MONOMER

810. MNXR9194_i, EC 5.4.99.29
   a 23S rRNA pseudouridine746 ⇌ a 23S rRNA uridine746  (intracellular)
   Genes: MetaCyc_GJCH_997_MONOMER

811. MNXR9199_i, EC 5.4.99.22
   a pseudouridine2605 in 23S rRNA ⇌ a 23S rRNA uridine2605  (intracellular)
   Genes: MetaCyc_GJCH_997_MONOMER

812. MNXR9196_i, EC 5.4.99.19
   a 16S rRNA pseudouridine516 ⇌ a 16S rRNA uridine516  (intracellular)
   Genes: MetaCyc_GJCH_2645_MONOMER

813. MNXR21744_i, EC 5.4.99.23
   a 23S rRNA pseudouridine1911/1915/1917 ⇌ a 23S rRNA uridine1911/1915/1917  (intracellular)
   Genes: MetaCyc_GJCH_997_MONOMER

814. MNXR19655_i, EC 3.1.22.4
   DNA combined with exogenous DNA to form a recombinational junction ⇌ resolution of recombinational junction formation of two intact strands  (intracellular)
   Genes: MetaCyc_GJCH_1588_MONOMER

815. MNXR9197_i, EC 5.4.99.20
   a 23S rRNA pseudouridine2457 ⇌ a 23S rRNA uridine2457  (intracellular)
   Genes: MetaCyc_GJCH_997_MONOMER

816. MNXR21745_i, EC 5.4.99.24
   a 23S rRNA pseudouridine955/2504/2580 ⇌ a 23S rRNA uridine955/2504/2580  (intracellular)
   Genes: MetaCyc_GJCH_997_MONOMER

817. MNXR9198_i, EC 5.4.99.21
   a 23S rRNA pseudouridine2604 ⇌ a uridine2604 in 23S rRNA  (intracellular)
   Genes: MetaCyc_GJCH_997_MONOMER

818. MNXR61880_i, EC 2.3.2.8
   protein polypeptide chain + Arg-tRNA(Arg) ⇌ tRNA(Arg) + a [protein]-L-arginine  (intracellular)
   Genes: MetaCyc_GJCH_1559_MONOMER

819. MNXR61712_i, EC 3.2.1.52
   an N-acetyl-β-D-hexosaminide + H2O ⇌ an N-acetyl-β-D-hexosamine + A  (intracellular)
   Genes: MetaCyc_GJCH_5330_MONOMER or MetaCyc_GJCH_983_MONOMER

820. MNXR62415_i, EC 3.2.1.52
   H2O + an N-acetyl-D-galactosalaminyl-[glycoprotein] ⇌ Polysaccharide + N-acetyl-beta-D-galactosamine  (intracellular)
   Genes: MetaCyc_GJCH_5330_MONOMER or MetaCyc_GJCH_983_MONOMER

821. ATP:1,6-anhydro-N-acetylmuramate 6-phosphotransferase (MNXR726_i), EC 2.7.1.170
   H2O + 1,6-anhydro-N-acetyl-beta-muramate + ATP ⇌ H(+) + N-acetyl-beta-muramate 6-phosphate + ADP  (intracellular)
   Genes: MetaCyc_GJCH_982_MONOMER

822. MNXR19906_i, EC 3.4.21.88
   cleaved repressor LexA ⇌ repressor LexA  (intracellular)
   Genes: MetaCyc_GJCH_263_MONOMER

823. MNXR24139_i, EC 3.2.2.23
   an AP(apurinic or apyrimidinic) site created by glycosylic bond cleavage ⇌ a damaged DNA (purine or pyrimidine)  (intracellular)
   Genes: MetaCyc_GJCH_648_MONOMER

824. MNXR63918_i, EC 3.1.2.-
   H2O + 3-trans,5-cis-tetradecadienoyl-CoA ⇌ H(+) + CoA + 3-trans,5-cis-tetradecadienoate  (intracellular)
   Genes: MetaCyc_GJCH_1440_MONOMER

825. MNXR19648_i, EC 3.1.21.2
   an AP(apurinic or apyrimidinic) site created by glycosylic bond cleavage ⇌ AP site removed from DNA  (intracellular)
   Genes: MetaCyc_GJCH_936_MONOMER

826. MNXR24324_i, EC 3.1.13.1
   AMP + RNase II substrate with no poly-A tail ⇌ RNase II poly-A substrate mRNA  (intracellular)
   Genes: MetaCyc_GJCH_3813_MONOMER or MetaCyc_GJCH_5337_MONOMER or MetaCyc_GJCH_2982_MONOMER or MetaCyc_GJCH_3668_MONOMER

827. Adenosine 3',5'-bisphosphate 3'-phosphohydrolase (MNXR965_i), EC 3.1.3.7
   H2O + adenosine 3',5'-bisphosphate ⇌ AMP + phosphate  (intracellular)
   Genes: MetaCyc_GJCH_603_MONOMER

828. MNXR48354_i, EC 5.4.99.12
   a tRNA pseudouridine38-40 ⇌ a tRNA uridine38-40  (intracellular)
   Genes: MetaCyc_GJCH_3091_MONOMER or MetaCyc_GJCH_3231_MONOMER or MetaCyc_GJCH_3385_MONOMER or MetaCyc_GJCH_3511_MONOMER or MetaCyc_GJCH_3661_MONOMER

829. MNXR2316_i, EC 6.3.3.2
   (6R)-5,10-methenyltetrahydrofolate + ADP + phosphate ⇌ (6S)-5-formyltetrahydrofolate(2-) + ATP  (intracellular)
   Genes: MetaCyc_GJCH_3544_MONOMER

830. MNXR56429_i, EC 3.1.3.3
   H(+) + serine zwitterion + phosphate ⇌ H(+) + O-phosphonatooxyserine(2-) + H2O  (intracellular)
   Genes: MetaCyc_GJCH_3362_MONOMER

831. beta-Lactamhydrolase (MNXR37040_i), EC 3.5.2.6
   beta-lactam + H2O ⇌ a substituted β-amino acid  (intracellular)
   Genes: MetaCyc_GJCH_5355_MONOMER

832. ATP:D-hexose 6-phosphotransferase (MNXR11794_i), EC 2.7.1.1
   H(+) + D-hexose 6-phosphate + ADP ⇌ D-hexose + ATP  (intracellular)
   Genes: MetaCyc_GJCH_5341_MONOMER

833. MNXR24206_i, EC 2.7.7.-
   an insertion sequence element IS30 ⇌ an insertion sequence IS30 with integrated transposon  (intracellular)
   Genes: MetaCyc_GJCH_6120_MONOMER or MetaCyc_GJCH_6138_MONOMER or MetaCyc_GJCH_6139_MONOMER or MetaCyc_GJCH_6140_MONOMER or MetaCyc_GJCH_6142_MONOMER or MetaCyc_GJCH_6143_MONOMER or MetaCyc_GJCH_6147_MONOMER or MetaCyc_GJCH_6150_MONOMER or MetaCyc_GJCH_6153_MONOMER or MetaCyc_GJCH_6154_MONOMER or MetaCyc_GJCH_6155_MONOMER or MetaCyc_GJCH_6197_MONOMER or MetaCyc_GJCH_6198_MONOMER or MetaCyc_GJCH_6237_MONOMER or MetaCyc_GJCH_6238_MONOMER or MetaCyc_GJCH_6239_MONOMER or MetaCyc_GJCH_3720_MONOMER or MetaCyc_GJCH_15_MONOMER or MetaCyc_GJCH_114_MONOMER or MetaCyc_GJCH_146_MONOMER or MetaCyc_GJCH_176_MONOMER or MetaCyc_GJCH_177_MONOMER or MetaCyc_GJCH_178_MONOMER or MetaCyc_GJCH_179_MONOMER or MetaCyc_GJCH_181_MONOMER or MetaCyc_GJCH_182_MONOMER or MetaCyc_GJCH_183_MONOMER or MetaCyc_GJCH_184_MONOMER or MetaCyc_GJCH_185_MONOMER or MetaCyc_GJCH_186_MONOMER or MetaCyc_GJCH_187_MONOMER or MetaCyc_GJCH_188_MONOMER or MetaCyc_GJCH_189_MONOMER or MetaCyc_GJCH_190_MONOMER or MetaCyc_GJCH_191_MONOMER or MetaCyc_GJCH_283_MONOMER or MetaCyc_GJCH_314_MONOMER or MetaCyc_GJCH_316_MONOMER or MetaCyc_GJCH_318_MONOMER or MetaCyc_GJCH_363_MONOMER or MetaCyc_GJCH_365_MONOMER or MetaCyc_GJCH_398_MONOMER or MetaCyc_GJCH_441_MONOMER or MetaCyc_GJCH_465_MONOMER or MetaCyc_GJCH_466_MONOMER or MetaCyc_GJCH_491_MONOMER or MetaCyc_GJCH_492_MONOMER or MetaCyc_GJCH_502_MONOMER or MetaCyc_GJCH_531_MONOMER or MetaCyc_GJCH_537_MONOMER or MetaCyc_GJCH_548_MONOMER or MetaCyc_GJCH_549_MONOMER

834. BIOMASS_REACTION
   glycine + L-tyrosine zwitterion + L-aspartate(1-) + L-lysinium(1+) + L-threonine zwitterion + L-isoleucine zwitterion + L-leucine zwitterion + L-valine zwitterion + L-argininium(1+) + L-asparagine zwitterion + glutamate(1-) + L-glutamine zwitterion + L-proline + L-histidine zwitterion + L-alanine zwitterion + L-serine + L-cysteine zwitterion + L-methionine zwitterion + L-phenylalanine + L-tryptophan zwitterion + AMP + GMP(3-) + CMP + UMP(2-) + dAMP + dGMP(2-) + dCMP(2-) + dTMP + glycogen + ATP → ADP + phosphate + biomass  (biomass)

835. MNXR15570_i, EC 5.3.3.-
   2-oxohept-3-enedioate ⇌ 2-oxohept-3-enedioate  (intracellular)
   Genes: MetaCyc_GJCH_5267_MONOMER

836. MNXR19827_i, EC 3.4.11.-, 3.4.11.2, 3.4.21.-
   polypeptide ⇌ 2 polypeptide  (intracellular)
   Genes: MetaCyc_GJCH_5158_MONOMER or MetaCyc_GJCH_90_MONOMER or MetaCyc_GJCH_91_MONOMER or MetaCyc_GJCH_2334_MONOMER

837. MNXR63593_i, EC 1.11.1.7
   hydrogen peroxide + 2 Betanidin ⇌ betanidin quinone + 2 H2O + Betanidin  (intracellular)
   Genes: MetaCyc_GJCH_1763_MONOMER

838. MNXR20651_i, EC 2.7.4.1
   ATP + long chain polyphosphate ⇌ long chain polyphosphate + ADP  (intracellular)
   Genes: MetaCyc_GJCH_1021_MONOMER

839. MNXR20341_i, EC 3.6.1.11
   H2O + long chain polyphosphate ⇌ long chain polyphosphate + phosphate  (intracellular)
   Genes: MetaCyc_GJCH_1020_MONOMER